# Metabolic pathways - Serratia fonticola DSM 4576 (part 1 of 10)
KEGG pathway sfw01100
Organism: Serratia fonticola DSM 4576 (Prokaryotes > Bacteria > Enterobacteria > Serratia)
Derived from the reference map by orthology, which does not show that the pathway is active here.
Class: Pathway map

## Fatty acid biosynthesis, elongation (module M00083, complete in this genome)
1. Acetyl-[acyl-carrier protein] + Malonyl-[acyl-carrier protein] <=> Acetoacetyl-[acp]. Acetyl-[acyl-carrier protein] + Malonyl-[acyl-carrier protein] <=> Acetoacetyl-[acp] + CO2 + Acyl-carrier protein (R04355, EC 2.3.1.179, 2.3.1.41). Catalysed by 3-oxoacyl-[acyl-carrier-protein] synthase I: WN53_26065; 3-oxoacyl-[acyl-carrier-protein] synthase II: WN53_02135, WN53_12180, WN53_15590, WN53_18015, WN53_19230.
2. Acetoacetyl-[acp] <=> (3R)-3-Hydroxybutanoyl-[acyl-carrier protein]. (3R)-3-Hydroxybutanoyl-[acyl-carrier protein] + NADP+ <=> Acetoacetyl-[acp] + NADPH + H+ (R04533, EC 1.1.1.100). Catalysed by 3-oxoacyl-[acyl-carrier protein] reductase: WN53_02120, WN53_03965, WN53_05085, WN53_05355, WN53_11455, WN53_12195, WN53_15605, fabG (WN53_19220), WN53_21335.
3. (3R)-3-Hydroxybutanoyl-[acyl-carrier protein] <=> But-2-enoyl-[acyl-carrier protein]. (3R)-3-Hydroxybutanoyl-[acyl-carrier protein] <=> But-2-enoyl-[acyl-carrier protein] + H2O (R04428, EC 4.2.1.59). Catalysed by 3-hydroxyacyl-[acyl-carrier protein] dehydratase / trans-2-decenoyl-[acyl-carrier protein] isomerase: WN53_18025; 3-hydroxyacyl-[acyl-carrier-protein] dehydratase: WN53_01690, WN53_21330.
4. But-2-enoyl-[acyl-carrier protein] <=> Butyryl-[acp]. Butyryl-[acp] + NAD+ <=> But-2-enoyl-[acyl-carrier protein] + NADH + H+ (R04429, EC 1.3.1.9). Catalysed by enoyl-[acyl-carrier protein] reductase / trans-2-enoyl-CoA reductase (NAD+): WN53_21550; enoyl-[acyl-carrier protein] reductase II: WN53_23780. Alternatively: Butyryl-[acp] + NADP+ <=> But-2-enoyl-[acyl-carrier protein] + NADPH + H+ (R04430, EC 1.3.1.104). Catalysed by enoyl-[acyl-carrier protein] reductase III: WN53_21285.
5. Butyryl-[acp] + Malonyl-[acyl-carrier protein] <=> 3-Oxohexanoyl-[acp]. Butyryl-[acp] + Malonyl-[acyl-carrier protein] <=> 3-Oxohexanoyl-[acp] + CO2 + Acyl-carrier protein (R04952, EC 2.3.1.179, 2.3.1.41). Catalysed by 3-oxoacyl-[acyl-carrier-protein] synthase I: WN53_26065; 3-oxoacyl-[acyl-carrier-protein] synthase II: WN53_02135, WN53_12180, WN53_15590, WN53_18015, WN53_19230.
6. 3-Oxohexanoyl-[acp] <=> (3R)-3-Hydroxyhexanoyl-[acyl-carrier protein]. (3R)-3-Hydroxyhexanoyl-[acyl-carrier protein] + NADP+ <=> 3-Oxohexanoyl-[acp] + NADPH + H+ (R04953, EC 1.1.1.100). Catalysed by 3-oxoacyl-[acyl-carrier protein] reductase: WN53_02120, WN53_03965, WN53_05085, WN53_05355, WN53_11455, WN53_12195, WN53_15605, fabG, WN53_21335.
7. (3R)-3-Hydroxyhexanoyl-[acyl-carrier protein] <=> trans-Hex-2-enoyl-[acp]. (3R)-3-Hydroxyhexanoyl-[acyl-carrier protein] <=> trans-Hex-2-enoyl-[acp] + H2O (R04954, EC 4.2.1.59). Catalysed by 3-hydroxyacyl-[acyl-carrier protein] dehydratase / trans-2-decenoyl-[acyl-carrier protein] isomerase: WN53_18025; 3-hydroxyacyl-[acyl-carrier-protein] dehydratase: WN53_01690, WN53_21330.
8. trans-Hex-2-enoyl-[acp] <=> Hexanoyl-[acp]. Hexanoyl-[acp] + NAD+ <=> trans-Hex-2-enoyl-[acp] + NADH + H+ (R04955, EC 1.3.1.9). Catalysed by enoyl-[acyl-carrier protein] reductase / trans-2-enoyl-CoA reductase (NAD+): WN53_21550; enoyl-[acyl-carrier protein] reductase II: WN53_23780. Alternatively: Hexanoyl-[acp] + NADP+ <=> trans-Hex-2-enoyl-[acp] + NADPH + H+ (R04956, EC 1.3.1.104). Catalysed by enoyl-[acyl-carrier protein] reductase III: WN53_21285.
9. Hexanoyl-[acp] + Malonyl-[acyl-carrier protein] <=> 3-Oxooctanoyl-[acp]. Hexanoyl-[acp] + Malonyl-[acyl-carrier protein] <=> 3-Oxooctanoyl-[acp] + CO2 + Acyl-carrier protein (R04957, EC 2.3.1.179, 2.3.1.41). Catalysed by 3-oxoacyl-[acyl-carrier-protein] synthase I: WN53_26065; 3-oxoacyl-[acyl-carrier-protein] synthase II: WN53_02135, WN53_12180, WN53_15590, WN53_18015, WN53_19230.
10. 3-Oxooctanoyl-[acp] <=> (3R)-3-Hydroxyoctanoyl-[acyl-carrier protein]. (3R)-3-Hydroxyoctanoyl-[acyl-carrier protein] + NADP+ <=> 3-Oxooctanoyl-[acp] + NADPH + H+ (R04536, EC 1.1.1.100). Catalysed by 3-oxoacyl-[acyl-carrier protein] reductase: WN53_02120, WN53_03965, WN53_05085, WN53_05355, WN53_11455, WN53_12195, WN53_15605, fabG, WN53_21335.
11. (3R)-3-Hydroxyoctanoyl-[acyl-carrier protein] <=> trans-Oct-2-enoyl-[acp]. (3R)-3-Hydroxyoctanoyl-[acyl-carrier protein] <=> trans-Oct-2-enoyl-[acp] + H2O (R04537, EC 4.2.1.59). Catalysed by 3-hydroxyacyl-[acyl-carrier protein] dehydratase / trans-2-decenoyl-[acyl-carrier protein] isomerase: WN53_18025; 3-hydroxyacyl-[acyl-carrier-protein] dehydratase: WN53_01690, WN53_21330.
12. trans-Oct-2-enoyl-[acp] <=> Octanoyl-[acp]. Octanoyl-[acp] + NAD+ <=> trans-Oct-2-enoyl-[acp] + NADH + H+ (R04958, EC 1.3.1.9). Catalysed by enoyl-[acyl-carrier protein] reductase / trans-2-enoyl-CoA reductase (NAD+): WN53_21550; enoyl-[acyl-carrier protein] reductase II: WN53_23780. Alternatively: Octanoyl-[acp] + NADP+ <=> trans-Oct-2-enoyl-[acp] + NADPH + H+ (R04959, EC 1.3.1.104). Catalysed by enoyl-[acyl-carrier protein] reductase III: WN53_21285.
13. Octanoyl-[acp] + Malonyl-[acyl-carrier protein] <=> 3-Oxodecanoyl-[acp]. Octanoyl-[acp] + Malonyl-[acyl-carrier protein] <=> 3-Oxodecanoyl-[acp] + CO2 + Acyl-carrier protein (R04960, EC 2.3.1.179, 2.3.1.41). Catalysed by 3-oxoacyl-[acyl-carrier-protein] synthase I: WN53_26065; 3-oxoacyl-[acyl-carrier-protein] synthase II: WN53_02135, WN53_12180, WN53_15590, WN53_18015, WN53_19230.
14. 3-Oxodecanoyl-[acp] <=> (3R)-3-Hydroxydecanoyl-[acyl-carrier protein]. (3R)-3-Hydroxydecanoyl-[acyl-carrier protein] + NADP+ <=> 3-Oxodecanoyl-[acp] + NADPH (R04534, EC 1.1.1.100). Catalysed by 3-oxoacyl-[acyl-carrier protein] reductase: WN53_02120, WN53_03965, WN53_05085, WN53_05355, WN53_11455, WN53_12195, WN53_15605, fabG, WN53_21335.
15. (3R)-3-Hydroxydecanoyl-[acyl-carrier protein] <=> trans-Dec-2-enoyl-[acp]. (3R)-3-Hydroxydecanoyl-[acyl-carrier protein] <=> trans-Dec-2-enoyl-[acp] + H2O (R04535, EC 4.2.1.59). Catalysed by 3-hydroxyacyl-[acyl-carrier protein] dehydratase / trans-2-decenoyl-[acyl-carrier protein] isomerase: WN53_18025; 3-hydroxyacyl-[acyl-carrier-protein] dehydratase: WN53_01690, WN53_21330.
16. trans-Dec-2-enoyl-[acp] <=> Decanoyl-[acp]. Decanoyl-[acp] + NAD+ <=> trans-Dec-2-enoyl-[acp] + NADH + H+ (R04961, EC 1.3.1.9). Catalysed by enoyl-[acyl-carrier protein] reductase / trans-2-enoyl-CoA reductase (NAD+): WN53_21550; enoyl-[acyl-carrier protein] reductase II: WN53_23780. Alternatively: Decanoyl-[acp] + NADP+ <=> trans-Dec-2-enoyl-[acp] + NADPH + H+ (R04962, EC 1.3.1.104). Catalysed by enoyl-[acyl-carrier protein] reductase III: WN53_21285.
17. Decanoyl-[acp] + Malonyl-[acyl-carrier protein] <=> 3-Oxododecanoyl-[acp]. Decanoyl-[acp] + Malonyl-[acyl-carrier protein] <=> 3-Oxododecanoyl-[acp] + CO2 + Acyl-carrier protein (R04963, EC 2.3.1.179, 2.3.1.41). Catalysed by 3-oxoacyl-[acyl-carrier-protein] synthase I: WN53_26065; 3-oxoacyl-[acyl-carrier-protein] synthase II: WN53_02135, WN53_12180, WN53_15590, WN53_18015, WN53_19230.
18. 3-Oxododecanoyl-[acp] <=> (3R)-3-Hydroxydodecanoyl-[acyl-carrier protein]. (3R)-3-Hydroxydodecanoyl-[acyl-carrier protein] + NADP+ <=> 3-Oxododecanoyl-[acp] + NADPH + H+ (R04964, EC 1.1.1.100). Catalysed by 3-oxoacyl-[acyl-carrier protein] reductase: WN53_02120, WN53_03965, WN53_05085, WN53_05355, WN53_11455, WN53_12195, WN53_15605, fabG, WN53_21335.
19. (3R)-3-Hydroxydodecanoyl-[acyl-carrier protein] <=> trans-Dodec-2-enoyl-[acp]. (3R)-3-Hydroxydodecanoyl-[acyl-carrier protein] <=> trans-Dodec-2-enoyl-[acp] + H2O (R04965, EC 4.2.1.59). Catalysed by 3-hydroxyacyl-[acyl-carrier protein] dehydratase / trans-2-decenoyl-[acyl-carrier protein] isomerase: WN53_18025; 3-hydroxyacyl-[acyl-carrier-protein] dehydratase: WN53_01690, WN53_21330.
20. trans-Dodec-2-enoyl-[acp] <=> Dodecanoyl-[acyl-carrier protein]. Dodecanoyl-[acyl-carrier protein] + NAD+ <=> trans-Dodec-2-enoyl-[acp] + NADH + H+ (R04724, EC 1.3.1.9). Catalysed by enoyl-[acyl-carrier protein] reductase / trans-2-enoyl-CoA reductase (NAD+): WN53_21550; enoyl-[acyl-carrier protein] reductase II: WN53_23780. Alternatively: Dodecanoyl-[acyl-carrier protein] + NADP+ <=> trans-Dodec-2-enoyl-[acp] + NADPH + H+ (R04725, EC 1.3.1.104). Catalysed by enoyl-[acyl-carrier protein] reductase III: WN53_21285.
21. Dodecanoyl-[acyl-carrier protein] + Malonyl-[acyl-carrier protein] <=> 3-Oxotetradecanoyl-[acp]. Dodecanoyl-[acyl-carrier protein] + Malonyl-[acyl-carrier protein] <=> 3-Oxotetradecanoyl-[acp] + CO2 + Acyl-carrier protein (R04726, EC 2.3.1.179, 2.3.1.41). Catalysed by 3-oxoacyl-[acyl-carrier-protein] synthase I: WN53_26065; 3-oxoacyl-[acyl-carrier-protein] synthase II: WN53_02135, WN53_12180, WN53_15590, WN53_18015, WN53_19230.
22. 3-Oxotetradecanoyl-[acp] <=> (3R)-3-Hydroxytetradecanoyl-[acyl-carrier protein]. (3R)-3-Hydroxytetradecanoyl-[acyl-carrier protein] + NADP+ <=> 3-Oxotetradecanoyl-[acp] + NADPH + H+ (R04566, EC 1.1.1.100). Catalysed by 3-oxoacyl-[acyl-carrier protein] reductase: WN53_02120, WN53_03965, WN53_05085, WN53_05355, WN53_11455, WN53_12195, WN53_15605, fabG, WN53_21335.
23. (3R)-3-Hydroxytetradecanoyl-[acyl-carrier protein] <=> trans-Tetradec-2-enoyl-[acp]. (3R)-3-Hydroxytetradecanoyl-[acyl-carrier protein] <=> trans-Tetradec-2-enoyl-[acp] + H2O (R04568, EC 4.2.1.59). Catalysed by 3-hydroxyacyl-[acyl-carrier protein] dehydratase / trans-2-decenoyl-[acyl-carrier protein] isomerase: WN53_18025; 3-hydroxyacyl-[acyl-carrier-protein] dehydratase: WN53_01690, WN53_21330.
24. trans-Tetradec-2-enoyl-[acp] <=> Tetradecanoyl-[acp]. Tetradecanoyl-[acp] + NAD+ <=> trans-Tetradec-2-enoyl-[acp] + NADH + H+ (R04966, EC 1.3.1.9). Catalysed by enoyl-[acyl-carrier protein] reductase / trans-2-enoyl-CoA reductase (NAD+): WN53_21550; enoyl-[acyl-carrier protein] reductase II: WN53_23780. Alternatively: Tetradecanoyl-[acp] + NADP+ <=> trans-Tetradec-2-enoyl-[acp] + NADPH + H+ (R04967, EC 1.3.1.104). Catalysed by enoyl-[acyl-carrier protein] reductase III: WN53_21285.
25. Tetradecanoyl-[acp] + Malonyl-[acyl-carrier protein] <=> 3-Oxohexadecanoyl-[acp]. Tetradecanoyl-[acp] + Malonyl-[acyl-carrier protein] <=> 3-Oxohexadecanoyl-[acp] + CO2 + Acyl-carrier protein (R04968, EC 2.3.1.179, 2.3.1.41). Catalysed by 3-oxoacyl-[acyl-carrier-protein] synthase I: WN53_26065; 3-oxoacyl-[acyl-carrier-protein] synthase II: WN53_02135, WN53_12180, WN53_15590, WN53_18015, WN53_19230.
26. 3-Oxohexadecanoyl-[acp] <=> (3R)-3-Hydroxypalmitoyl-[acyl-carrier protein]. (3R)-3-Hydroxypalmitoyl-[acyl-carrier protein] + NADP+ <=> 3-Oxohexadecanoyl-[acp] + NADPH + H+ (R04543, EC 1.1.1.100). Catalysed by 3-oxoacyl-[acyl-carrier protein] reductase: WN53_02120, WN53_03965, WN53_05085, WN53_05355, WN53_11455, WN53_12195, WN53_15605, fabG, WN53_21335.
27. (3R)-3-Hydroxypalmitoyl-[acyl-carrier protein] <=> trans-Hexadec-2-enoyl-[acp]. (3R)-3-Hydroxypalmitoyl-[acyl-carrier protein] <=> trans-Hexadec-2-enoyl-[acp] + H2O (R04544, EC 4.2.1.59). Catalysed by 3-hydroxyacyl-[acyl-carrier protein] dehydratase / trans-2-decenoyl-[acyl-carrier protein] isomerase: WN53_18025; 3-hydroxyacyl-[acyl-carrier-protein] dehydratase: WN53_01690, WN53_21330.
28. trans-Hexadec-2-enoyl-[acp] <=> Hexadecanoyl-[acp]. Hexadecanoyl-[acp] + NAD+ <=> trans-Hexadec-2-enoyl-[acp] + NADH + H+ (R04969, EC 1.3.1.9). Catalysed by enoyl-[acyl-carrier protein] reductase / trans-2-enoyl-CoA reductase (NAD+): WN53_21550; enoyl-[acyl-carrier protein] reductase II: WN53_23780. Alternatively: Hexadecanoyl-[acp] + NADP+ <=> trans-Hexadec-2-enoyl-[acp] + NADPH + H+ (R04970, EC 1.3.1.104). Catalysed by enoyl-[acyl-carrier protein] reductase III: WN53_21285.

## beta-Oxidation (module M00087, complete in this genome)
1. Palmitoyl-CoA <=> trans-Hexadec-2-enoyl-CoA. Palmitoyl-CoA + FAD <=> trans-Hexadec-2-enoyl-CoA + FADH2 (R01279, EC 1.3.99.-). Catalysed by acyl-CoA dehydrogenase: fadE (WN53_13540).
2. trans-Hexadec-2-enoyl-CoA <=> (S)-3-Hydroxyhexadecanoyl-CoA. (S)-3-Hydroxyhexadecanoyl-CoA <=> trans-Hexadec-2-enoyl-CoA + H2O (R04738, EC 4.2.1.17). Catalysed by enoyl-CoA hydratase: WN53_24230; 3-hydroxyacyl-CoA dehydrogenase / enoyl-CoA hydratase / 3-hydroxybutyryl-CoA epimerase: fadJ (WN53_26150); 3-hydroxyacyl-CoA dehydrogenase / enoyl-CoA hydratase / 3-hydroxybutyryl-CoA epimerase / enoyl-CoA isomerase: fadB (WN53_09780).
3. (S)-3-Hydroxyhexadecanoyl-CoA <=> 3-Oxopalmitoyl-CoA. (S)-3-Hydroxyhexadecanoyl-CoA + NAD+ <=> 3-Oxopalmitoyl-CoA + NADH + H+ (R04737, EC 1.1.1.35). Catalysed by 3-hydroxyacyl-CoA dehydrogenase / enoyl-CoA hydratase / 3-hydroxybutyryl-CoA epimerase: fadJ; 3-hydroxyacyl-CoA dehydrogenase / enoyl-CoA hydratase / 3-hydroxybutyryl-CoA epimerase / enoyl-CoA isomerase: fadB.
4. 3-Oxopalmitoyl-CoA <=> Tetradecanoyl-CoA + Acetyl-CoA. Tetradecanoyl-CoA + Acetyl-CoA <=> CoA + 3-Oxopalmitoyl-CoA (R03991, EC 2.3.1.16). Catalysed by acetyl-CoA acyltransferase: fadA (WN53_09775), WN53_26155.
5. Tetradecanoyl-CoA <=> trans-Tetradec-2-enoyl-CoA. Tetradecanoyl-CoA + FAD <=> trans-Tetradec-2-enoyl-CoA + FADH2 (R03990, EC 1.3.99.-). Catalysed by acyl-CoA dehydrogenase: fadE.
6. trans-Tetradec-2-enoyl-CoA <=> (S)-3-Hydroxytetradecanoyl-CoA. (S)-3-Hydroxytetradecanoyl-CoA <=> trans-Tetradec-2-enoyl-CoA + H2O (R04740, EC 4.2.1.17). Catalysed by enoyl-CoA hydratase: WN53_24230; 3-hydroxyacyl-CoA dehydrogenase / enoyl-CoA hydratase / 3-hydroxybutyryl-CoA epimerase: fadJ; 3-hydroxyacyl-CoA dehydrogenase / enoyl-CoA hydratase / 3-hydroxybutyryl-CoA epimerase / enoyl-CoA isomerase: fadB.
7. (S)-3-Hydroxytetradecanoyl-CoA <=> 3-Oxotetradecanoyl-CoA. (S)-3-Hydroxytetradecanoyl-CoA + NAD+ <=> 3-Oxotetradecanoyl-CoA + NADH (R04739, EC 1.1.1.35). Catalysed by 3-hydroxyacyl-CoA dehydrogenase / enoyl-CoA hydratase / 3-hydroxybutyryl-CoA epimerase: fadJ; 3-hydroxyacyl-CoA dehydrogenase / enoyl-CoA hydratase / 3-hydroxybutyryl-CoA epimerase / enoyl-CoA isomerase: fadB.
8. 3-Oxotetradecanoyl-CoA <=> Lauroyl-CoA + Acetyl-CoA. Lauroyl-CoA + Acetyl-CoA <=> CoA + 3-Oxotetradecanoyl-CoA (R03858, EC 2.3.1.16). Catalysed by acetyl-CoA acyltransferase: fadA, WN53_26155.
9. Lauroyl-CoA <=> 2-trans-Dodecenoyl-CoA. Lauroyl-CoA + FAD <=> 2-trans-Dodecenoyl-CoA + FADH2 (R03857, EC 1.3.99.-). Catalysed by acyl-CoA dehydrogenase: fadE.
10. 2-trans-Dodecenoyl-CoA <=> (S)-3-Hydroxydodecanoyl-CoA. (S)-3-Hydroxydodecanoyl-CoA <=> 2-trans-Dodecenoyl-CoA + H2O (R04170, EC 4.2.1.17). Catalysed by enoyl-CoA hydratase: WN53_24230; 3-hydroxyacyl-CoA dehydrogenase / enoyl-CoA hydratase / 3-hydroxybutyryl-CoA epimerase: fadJ; 3-hydroxyacyl-CoA dehydrogenase / enoyl-CoA hydratase / 3-hydroxybutyryl-CoA epimerase / enoyl-CoA isomerase: fadB.
11. (S)-3-Hydroxydodecanoyl-CoA <=> 3-Oxododecanoyl-CoA. (S)-3-Hydroxydodecanoyl-CoA + NAD+ <=> 3-Oxododecanoyl-CoA + NADH + H+ (R04741, EC 1.1.1.35). Catalysed by 3-hydroxyacyl-CoA dehydrogenase / enoyl-CoA hydratase / 3-hydroxybutyryl-CoA epimerase: fadJ; 3-hydroxyacyl-CoA dehydrogenase / enoyl-CoA hydratase / 3-hydroxybutyryl-CoA epimerase / enoyl-CoA isomerase: fadB.
12. 3-Oxododecanoyl-CoA <=> Decanoyl-CoA + Acetyl-CoA. Decanoyl-CoA + Acetyl-CoA <=> CoA + 3-Oxododecanoyl-CoA (R04742, EC 2.3.1.16). Catalysed by acetyl-CoA acyltransferase: fadA, WN53_26155.
13. Decanoyl-CoA <=> trans-Dec-2-enoyl-CoA. Decanoyl-CoA + FAD <=> trans-Dec-2-enoyl-CoA + FADH2 (R04754, EC 1.3.99.-). Catalysed by acyl-CoA dehydrogenase: fadE.
14. trans-Dec-2-enoyl-CoA <=> (S)-Hydroxydecanoyl-CoA. (S)-Hydroxydecanoyl-CoA <=> trans-Dec-2-enoyl-CoA + H2O (R04744, EC 4.2.1.17). Catalysed by enoyl-CoA hydratase: WN53_24230; 3-hydroxyacyl-CoA dehydrogenase / enoyl-CoA hydratase / 3-hydroxybutyryl-CoA epimerase: fadJ; 3-hydroxyacyl-CoA dehydrogenase / enoyl-CoA hydratase / 3-hydroxybutyryl-CoA epimerase / enoyl-CoA isomerase: fadB.
15. (S)-Hydroxydecanoyl-CoA <=> 3-Oxodecanoyl-CoA. Reaction R04743. No gene is listed for this step.
16. 3-Oxodecanoyl-CoA <=> Octanoyl-CoA + Acetyl-CoA. Octanoyl-CoA + Acetyl-CoA <=> CoA + 3-Oxodecanoyl-CoA (R03778, EC 2.3.1.16). Catalysed by acetyl-CoA acyltransferase: fadA, WN53_26155.
17. Octanoyl-CoA <=> trans-Oct-2-enoyl-CoA. Octanoyl-CoA + FAD <=> trans-Oct-2-enoyl-CoA + FADH2 (R03777, EC 1.3.99.-). Catalysed by acyl-CoA dehydrogenase: fadE.
18. trans-Oct-2-enoyl-CoA <=> (S)-3-Hydroxyoctanoyl-CoA. (S)-3-Hydroxyoctanoyl-CoA <=> trans-Oct-2-enoyl-CoA + H2O (R04746, EC 4.2.1.17). Catalysed by enoyl-CoA hydratase: WN53_24230; 3-hydroxyacyl-CoA dehydrogenase / enoyl-CoA hydratase / 3-hydroxybutyryl-CoA epimerase: fadJ; 3-hydroxyacyl-CoA dehydrogenase / enoyl-CoA hydratase / 3-hydroxybutyryl-CoA epimerase / enoyl-CoA isomerase: fadB.
19. (S)-3-Hydroxyoctanoyl-CoA <=> 3-Oxooctanoyl-CoA. (S)-3-Hydroxyoctanoyl-CoA + NAD+ <=> 3-Oxooctanoyl-CoA + NADH + H+ (R04745, EC 1.1.1.35). Catalysed by 3-hydroxyacyl-CoA dehydrogenase / enoyl-CoA hydratase / 3-hydroxybutyryl-CoA epimerase: fadJ; 3-hydroxyacyl-CoA dehydrogenase / enoyl-CoA hydratase / 3-hydroxybutyryl-CoA epimerase / enoyl-CoA isomerase: fadB.
20. 3-Oxooctanoyl-CoA <=> Hexanoyl-CoA + Acetyl-CoA. Hexanoyl-CoA + Acetyl-CoA <=> CoA + 3-Oxooctanoyl-CoA (R04747, EC 2.3.1.16). Catalysed by acetyl-CoA acyltransferase: fadA, WN53_26155.
21. Hexanoyl-CoA <=> trans-Hex-2-enoyl-CoA. Hexanoyl-CoA + FAD <=> trans-Hex-2-enoyl-CoA + FADH2 (R04751, EC 1.3.99.-). Catalysed by acyl-CoA dehydrogenase: fadE.
22. trans-Hex-2-enoyl-CoA <=> (S)-Hydroxyhexanoyl-CoA. (S)-Hydroxyhexanoyl-CoA <=> trans-Hex-2-enoyl-CoA + H2O (R04749, EC 4.2.1.17). Catalysed by enoyl-CoA hydratase: WN53_24230; 3-hydroxyacyl-CoA dehydrogenase / enoyl-CoA hydratase / 3-hydroxybutyryl-CoA epimerase: fadJ; 3-hydroxyacyl-CoA dehydrogenase / enoyl-CoA hydratase / 3-hydroxybutyryl-CoA epimerase / enoyl-CoA isomerase: fadB.
23. (S)-Hydroxyhexanoyl-CoA <=> 3-Oxohexanoyl-CoA. (S)-Hydroxyhexanoyl-CoA + NAD+ <=> 3-Oxohexanoyl-CoA + NADH + H+ (R04748, EC 1.1.1.35). Catalysed by 3-hydroxyacyl-CoA dehydrogenase / enoyl-CoA hydratase / 3-hydroxybutyryl-CoA epimerase: fadJ; 3-hydroxyacyl-CoA dehydrogenase / enoyl-CoA hydratase / 3-hydroxybutyryl-CoA epimerase / enoyl-CoA isomerase: fadB.
24. 3-Oxohexanoyl-CoA <=> Butanoyl-CoA + Acetyl-CoA. Acetyl-CoA + Butanoyl-CoA <=> CoA + 3-Oxohexanoyl-CoA (R01177, EC 2.3.1.16, 2.3.1.9). Catalysed by acetyl-CoA C-acetyltransferase: WN53_05090, WN53_05600; acetyl-CoA acyltransferase: fadA, WN53_26155.
25. Butanoyl-CoA <=> Crotonoyl-CoA. Butanoyl-CoA + FAD <=> FADH2 + Crotonoyl-CoA (R01175, EC 1.3.99.-). Catalysed by acyl-CoA dehydrogenase: fadE.
26. Crotonoyl-CoA <=> (S)-3-Hydroxybutanoyl-CoA. (S)-3-Hydroxybutanoyl-CoA <=> Crotonoyl-CoA + H2O (R03026, EC 4.2.1.17). Catalysed by enoyl-CoA hydratase: WN53_24230; 3-hydroxyacyl-CoA dehydrogenase / enoyl-CoA hydratase / 3-hydroxybutyryl-CoA epimerase: fadJ; 3-hydroxyacyl-CoA dehydrogenase / enoyl-CoA hydratase / 3-hydroxybutyryl-CoA epimerase / enoyl-CoA isomerase: fadB.
27. (S)-3-Hydroxybutanoyl-CoA <=> Acetoacetyl-CoA. (S)-3-Hydroxybutanoyl-CoA + NAD+ <=> Acetoacetyl-CoA + NADH + H+ (R01975, EC 1.1.1.35). Catalysed by 3-hydroxyacyl-CoA dehydrogenase / enoyl-CoA hydratase / 3-hydroxybutyryl-CoA epimerase: fadJ; 3-hydroxyacyl-CoA dehydrogenase / enoyl-CoA hydratase / 3-hydroxybutyryl-CoA epimerase / enoyl-CoA isomerase: fadB.
28. Acetoacetyl-CoA <=> Acetyl-CoA. 2 Acetyl-CoA <=> CoA + Acetoacetyl-CoA (R00238, EC 2.3.1.16, 2.3.1.9). Catalysed by acetyl-CoA C-acetyltransferase: WN53_05090, WN53_05600; acetyl-CoA acyltransferase: fadA, WN53_26155.

## Tetrahydrofolate biosynthesis, GTP => THF (module M00126, complete in this genome)
1. GTP <=> Formamidopyrimidine nucleoside triphosphate. GTP + H2O <=> Formamidopyrimidine nucleoside triphosphate (R00428, EC 3.5.4.16). Catalysed by GTP cyclohydrolase IA: folE (WN53_17030).
2. Formamidopyrimidine nucleoside triphosphate <=> 2,5-Diaminopyrimidine nucleoside triphosphate. Formamidopyrimidine nucleoside triphosphate + H2O <=> 2,5-Diaminopyrimidine nucleoside triphosphate + Formate (R05046, EC 3.5.4.16). Catalysed by GTP cyclohydrolase IA: folE.
3. 2,5-Diaminopyrimidine nucleoside triphosphate <=> 2,5-Diamino-6-(5'-triphosphoryl-3',4'-trihydroxy-2'-oxopentyl)-amino-4-oxopyrimidine (R05048, EC 3.5.4.16). Catalysed by GTP cyclohydrolase IA: folE.
4. 2,5-Diamino-6-(5'-triphosphoryl-3',4'-trihydroxy-2'-oxopentyl)-amino-4-oxopyrimidine <=> 7,8-Dihydroneopterin 3'-triphosphate. 7,8-Dihydroneopterin 3'-triphosphate + H2O <=> 2,5-Diamino-6-(5'-triphosphoryl-3',4'-trihydroxy-2'-oxopentyl)-amino-4-oxopyrimidine (R04639, EC 3.5.4.16). Catalysed by GTP cyclohydrolase IA: folE.
5. 7,8-Dihydroneopterin 3'-triphosphate <=> Dihydroneopterin phosphate. 7,8-Dihydroneopterin 3'-triphosphate + H2O <=> Dihydroneopterin phosphate + Diphosphate (R04638, EC 3.6.1.67). Catalysed by dihydroneopterin triphosphate diphosphatase: nudB (WN53_22690).
6. Dihydroneopterin phosphate <=> 7,8-Dihydroneopterin. Reaction R04621. No gene is listed for this step.
- Alternative to steps 5-6: 7,8-Dihydroneopterin 3'-triphosphate <=> 7,8-Dihydroneopterin. 7,8-Dihydroneopterin 3'-triphosphate + 3 H2O <=> 7,8-Dihydroneopterin + 3 Orthophosphate (R04620, EC 3.1.3.1). Catalysed by alkaline phosphatase: WN53_16915.
7. 7,8-Dihydroneopterin <=> 6-(Hydroxymethyl)-7,8-dihydropterin. 7,8-Dihydroneopterin <=> Glycolaldehyde + 6-(Hydroxymethyl)-7,8-dihydropterin (R03504, EC 4.1.2.25). Catalysed by 7,8-dihydroneopterin aldolase/epimerase/oxygenase: folB (WN53_04370).
8. 6-(Hydroxymethyl)-7,8-dihydropterin <=> 6-Hydroxymethyl-7,8-dihydropterin diphosphate. ATP + 6-(Hydroxymethyl)-7,8-dihydropterin <=> AMP + 6-Hydroxymethyl-7,8-dihydropterin diphosphate (R03503, EC 2.7.6.3). Catalysed by 2-amino-4-hydroxy-6-hydroxymethyldihydropteridine diphosphokinase: WN53_02730.
9. From the product of step 7: 6-(Hydroxymethyl)-7,8-dihydropterin <=> Dihydropteroate. 6-(Hydroxymethyl)-7,8-dihydropterin + 4-Aminobenzoate <=> Dihydropteroate + H2O (R03066, EC 2.5.1.15). Catalysed by dihydropteroate synthase: folP (WN53_10570).
10. From the product of step 8: 6-Hydroxymethyl-7,8-dihydropterin diphosphate <=> Dihydropteroate. 6-Hydroxymethyl-7,8-dihydropterin diphosphate + 4-Aminobenzoate <=> Diphosphate + Dihydropteroate (R03067, EC 2.5.1.15). Catalysed by dihydropteroate synthase: folP.
11. Dihydropteroate <=> Dihydrofolate. ATP + Dihydropteroate + L-Glutamate <=> ADP + Orthophosphate + Dihydrofolate (R02237, EC 6.3.2.12, 6.3.2.17). Catalysed by dihydrofolate synthase / folylpolyglutamate synthase: WN53_25900.
12. Dihydrofolate <=> Tetrahydrofolate. Tetrahydrofolate + NAD+ <=> Dihydrofolate + NADH + H+ (R00936, EC 1.5.1.3). Catalysed by dihydrofolate reductase: folA (WN53_11865); dihydromonapterin reductase / dihydrofolate reductase: WN53_21645. Alternatively: Tetrahydrofolate + NADP+ <=> Dihydrofolate + NADPH + H+ (R00939, EC 1.5.1.3). Catalysed by dihydrofolate reductase: folA; dihydromonapterin reductase / dihydrofolate reductase: WN53_21645.

## De novo purine biosynthesis, PRPP + glutamine => IMP (module M00048, complete in this genome)
1. 5-Phospho-alpha-D-ribose 1-diphosphate + L-Glutamine <=> 5-Phosphoribosylamine. 5-Phosphoribosylamine + Diphosphate + L-Glutamate <=> L-Glutamine + 5-Phospho-alpha-D-ribose 1-diphosphate + H2O (R01072, EC 2.4.2.14). Catalysed by amidophosphoribosyltransferase: WN53_25885.
2. 5-Phosphoribosylamine <=> 5'-Phosphoribosylglycinamide. ATP + 5-Phosphoribosylamine + Glycine <=> ADP + Orthophosphate + 5'-Phosphoribosylglycinamide (R04144, EC 6.3.4.13). Catalysed by phosphoribosylamine---glycine ligase: WN53_09990.
3. 5'-Phosphoribosylglycinamide <=> 5'-Phosphoribosyl-N-formylglycinamide. 10-Formyltetrahydrofolate + 5'-Phosphoribosylglycinamide <=> Tetrahydrofolate + 5'-Phosphoribosyl-N-formylglycinamide (R04325, EC 2.1.2.2). Catalysed by phosphoribosylglycinamide formyltransferase 1: purN (WN53_00365). Alternatively: Formate + ATP + 5'-Phosphoribosylglycinamide <=> ADP + Orthophosphate + 5'-Phosphoribosyl-N-formylglycinamide (R06974, EC 6.3.1.21). Catalysed by phosphoribosylglycinamide formyltransferase 2: WN53_23370.
4. 5'-Phosphoribosyl-N-formylglycinamide <=> 2-(Formamido)-N1-(5'-phosphoribosyl)acetamidine. ATP + 5'-Phosphoribosyl-N-formylglycinamide + L-Glutamine + H2O <=> ADP + Orthophosphate + 2-(Formamido)-N1-(5'-phosphoribosyl)acetamidine + L-Glutamate (R04463, EC 6.3.5.3). Catalysed by phosphoribosylformylglycinamidine synthase: WN53_00925.
5. 2-(Formamido)-N1-(5'-phosphoribosyl)acetamidine <=> Aminoimidazole ribotide. ATP + 2-(Formamido)-N1-(5'-phosphoribosyl)acetamidine <=> ADP + Orthophosphate + Aminoimidazole ribotide (R04208, EC 6.3.3.1). Catalysed by phosphoribosylformylglycinamidine cyclo-ligase: WN53_00360.
6. Aminoimidazole ribotide <=> 5-Carboxyamino-1-(5-phospho-D-ribosyl)imidazole. ATP + Aminoimidazole ribotide + HCO3- <=> ADP + Orthophosphate + 5-Carboxyamino-1-(5-phospho-D-ribosyl)imidazole (R07404, EC 6.3.4.18). Catalysed by 5-(carboxyamino)imidazole ribonucleotide synthase: WN53_14745.
7. 5-Carboxyamino-1-(5-phospho-D-ribosyl)imidazole <=> 1-(5-Phospho-D-ribosyl)-5-amino-4-imidazolecarboxylate (R07405, EC 5.4.99.18). Catalysed by 5-(carboxyamino)imidazole ribonucleotide mutase: purE (WN53_14750).
8. 1-(5-Phospho-D-ribosyl)-5-amino-4-imidazolecarboxylate <=> 1-(5'-Phosphoribosyl)-5-amino-4-(N-succinocarboxamide)-imidazole. ATP + 1-(5-Phospho-D-ribosyl)-5-amino-4-imidazolecarboxylate + L-Aspartate <=> ADP + Orthophosphate + 1-(5'-Phosphoribosyl)-5-amino-4-(N-succinocarboxamide)-imidazole (R04591, EC 6.3.2.6). Catalysed by phosphoribosylaminoimidazole-succinocarboxamide synthase: WN53_00265.
9. 1-(5'-Phosphoribosyl)-5-amino-4-(N-succinocarboxamide)-imidazole <=> 1-(5'-Phosphoribosyl)-5-amino-4-imidazolecarboxamide. 1-(5'-Phosphoribosyl)-5-amino-4-(N-succinocarboxamide)-imidazole <=> Fumarate + 1-(5'-Phosphoribosyl)-5-amino-4-imidazolecarboxamide (R04559, EC 4.3.2.2). Catalysed by adenylosuccinate lyase: WN53_05340, WN53_06680, WN53_19480.
10. 1-(5'-Phosphoribosyl)-5-amino-4-imidazolecarboxamide <=> 1-(5'-Phosphoribosyl)-5-formamido-4-imidazolecarboxamide. 10-Formyltetrahydrofolate + 1-(5'-Phosphoribosyl)-5-amino-4-imidazolecarboxamide <=> Tetrahydrofolate + 1-(5'-Phosphoribosyl)-5-formamido-4-imidazolecarboxamide (R04560, EC 2.1.2.3). Catalysed by phosphoribosylaminoimidazolecarboxamide formyltransferase / IMP cyclohydrolase: purH (WN53_09995).
11. 1-(5'-Phosphoribosyl)-5-formamido-4-imidazolecarboxamide <=> IMP. IMP + H2O <=> 1-(5'-Phosphoribosyl)-5-formamido-4-imidazolecarboxamide (R01127, EC 3.5.4.10). Catalysed by phosphoribosylaminoimidazolecarboxamide formyltransferase / IMP cyclohydrolase: purH.

## Pentose phosphate pathway (Pentose phosphate cycle) (module M00004, complete in this genome)
1. beta-D-Glucose 6-phosphate <=> D-Glucono-1,5-lactone 6-phosphate. beta-D-Glucose 6-phosphate + NADP+ <=> D-Glucono-1,5-lactone 6-phosphate + NADPH + H+ (R02736, EC 1.1.1.363, 1.1.1.49). Catalysed by glucose-6-phosphate 1-dehydrogenase: WN53_22610. Alternatively: beta-D-Glucose 6-phosphate + NAD+ <=> D-Glucono-1,5-lactone 6-phosphate + NADH + H+ (R10907, EC 1.1.1.363, 1.1.1.388). Catalysed by glucose-6-phosphate 1-dehydrogenase: WN53_22610; NAD+ dependent glucose-6-phosphate dehydrogenase: WN53_08960.
2. D-Glucono-1,5-lactone 6-phosphate <=> 6-Phospho-D-gluconate. D-Glucono-1,5-lactone 6-phosphate + H2O <=> 6-Phospho-D-gluconate (R02035, EC 3.1.1.31). Catalysed by 6-phosphogluconolactonase: WN53_04875, WN53_15980.
3. 6-Phospho-D-gluconate <=> D-Ribulose 5-phosphate. 6-Phospho-D-gluconate + NADP+ <=> D-Ribulose 5-phosphate + CO2 + NADPH + H+ (R01528, EC 1.1.1.44). Catalysed by 6-phosphogluconate dehydrogenase: WN53_17330. Alternatively: 6-Phospho-D-gluconate + NAD+ <=> D-Ribulose 5-phosphate + CO2 + NADH + H+ (R10221, EC 1.1.1.343). Catalysed by 6-phosphogluconate dehydrogenase: WN53_17330.
4. D-Ribulose 5-phosphate <=> D-Xylulose 5-phosphate (R01529, EC 5.1.3.1). Catalysed by ribulose-phosphate 3-epimerase: WN53_06160, WN53_25705.
5. From the product of step 3: D-Ribulose 5-phosphate <=> D-Ribose 5-phosphate. D-Ribose 5-phosphate <=> D-Ribulose 5-phosphate (R01056, EC 5.3.1.6). Catalysed by ribose 5-phosphate isomerase A: WN53_02430; ribose 5-phosphate isomerase B: WN53_00065, WN53_25700.
6. D-Ribose 5-phosphate + D-Xylulose 5-phosphate <=> Sedoheptulose 7-phosphate + D-Glyceraldehyde 3-phosphate. Sedoheptulose 7-phosphate + D-Glyceraldehyde 3-phosphate <=> D-Ribose 5-phosphate + D-Xylulose 5-phosphate (R01641, EC 2.2.1.1). Catalysed by transketolase: WN53_02550, WN53_22025, WN53_22030, WN53_25715.
7. Sedoheptulose 7-phosphate + D-Glyceraldehyde 3-phosphate <=> D-Erythrose 4-phosphate + D-Fructose 6-phosphate (R08575, EC 2.2.1.2). Catalysed by transaldolase: WN53_00070, WN53_11740.
8. D-Erythrose 4-phosphate + D-Xylulose 5-phosphate <=> D-Fructose 6-phosphate + D-Glyceraldehyde 3-phosphate. D-Fructose 6-phosphate + D-Glyceraldehyde 3-phosphate <=> D-Erythrose 4-phosphate + D-Xylulose 5-phosphate (R01067, EC 2.2.1.1). Catalysed by transketolase: WN53_02550, WN53_22025, WN53_22030, WN53_25715.
9. D-Fructose 6-phosphate <=> alpha-D-Glucose 6-phosphate. alpha-D-Glucose 6-phosphate <=> D-Fructose 6-phosphate (R13199, EC 5.3.1.9). Catalysed by glucose-6-phosphate isomerase: pgi (WN53_05510); glucose-6-phosphate isomerase, archaeal: WN53_04245, WN53_04250.
10. alpha-D-Glucose 6-phosphate <=> beta-D-Glucose 6-phosphate (R02739, EC 5.1.3.15, 5.3.1.9). Catalysed by glucose-6-phosphate 1-epimerase: WN53_22375; glucose-6-phosphate isomerase: pgi; glucose-6-phosphate isomerase, archaeal: WN53_04245, WN53_04250.
